One subsystem of SRR9222460.asm1 (Gibbons-Lab/2021_microbiome_course_data), a genome-scale metabolic model of an organism or community that the file does not name: 19 reactions and 17 genes.
The model file names no subsystems; reactions are grouped by the subsystem or pathway that their identifiers have in BiGG, VMH, KEGG or MetaCyc, so a group may be only a fragment of its pathway.

reaction | equation | compartment | EC | gene rule | PMID
3-deoxy-D-arabino-heptulosonate 7-phosphate synthetase | D-Erythrose 4-phosphate + H2O + Phosphoenolpyruvate -> 2-Dehydro-3-deoxy-D-arabino-heptonate 7-phosphate + Phosphate | cytosol | 2.5.1.54 | k141_146_54 or k141_37_12 | -
3-dehydroquinate synthase | 2-Dehydro-3-deoxy-D-arabino-heptonate 7-phosphate -> 3-Dehydroquinate + Phosphate | cytosol | 4.2.3.4 | k141_37_8 | -
3-dehydroquinate dehydratase, irreversible | 3-Dehydroquinate -> 3-Dehydroshikimate + H2O | cytosol | 4.2.1.10 | k141_109_80 or k141_37_8 or k141_70_17 | -
Shikimate dehydrogenase | 3-Dehydroshikimate + H+ + Nicotinamide adenine dinucleotide phosphate - reduced <-> Nicotinamide adenine dinucleotide phosphate + Shikimate | cytosol | 1.1.1.25, 1.1.1.282 | k141_37_10 or k141_37_8 | -
Shikimate kinase | ATP + Shikimate -> ADP + H+ + Shikimate 5-phosphate | cytosol | 2.7.1.71 | k141_37_10 or k141_37_8 | -
3-phosphoshikimate 1-carboxyvinyltransferase | Phosphoenolpyruvate + Shikimate 5-phosphate <-> 5-O-(1-Carboxyvinyl)-3-phosphoshikimate + Phosphate | cytosol | 2.5.1.19 | k141_37_13 or k141_37_8 | -
Chorismate synthase | 5-O-(1-Carboxyvinyl)-3-phosphoshikimate -> Chorismate + Phosphate | cytosol | 4.2.3.5 | k141_37_9 | -
Chorismate mutase | Chorismate -> Prephenate | cytosol | 5.4.99.5 | k141_146_54 or k141_37_7 or k141_58_10 | -
Prephenate dehydrogenase | Nicotinamide adenine dinucleotide + Prephenate -> 3-(4-Hydroxyphenyl)pyruvate + CO2 + Nicotinamide adenine dinucleotide - reduced | cytosol | 1.3.1.12 | k141_37_13 or k141_37_14 | -
Tyrosine transaminase | 2-Oxoglutarate + L-Tyrosine <-> 3-(4-Hydroxyphenyl)pyruvate + L-Glutamate | cytosol | 2.6.1.1, 2.6.1.5, 2.6.1.57, 2.6.1.9 | k141_122_255 or k141_135_58 or k141_66_19 or k141_66_21 or k141_69_8 or k141_70_14 | -
Tyrosine transaminase  irreversible | 3-(4-Hydroxyphenyl)pyruvate + L-Glutamate -> 2-Oxoglutarate + L-Tyrosine | cytosol | 2.6.1.1, 2.6.1.5, 2.6.1.57, 2.6.1.9 | k141_135_58 or k141_66_21 | -
Phenylalanine transaminase | 2-Oxoglutarate + L-Phenylalanine <-> L-Glutamate + Phenylpyruvate | cytosol | 2.6.1.1, 2.6.1.5, 2.6.1.57, 2.6.1.9 | k141_122_255 or k141_135_58 or k141_66_19 or k141_66_21 or k141_69_8 or k141_70_14 | -
Prephenate dehydratase | H+ + Prephenate -> CO2 + H2O + Phenylpyruvate | cytosol | 4.2.1.51, 4.2.1.91 | k141_37_7 | -
Quinate dehydrogenase | Nicotinamide adenine dinucleotide + Quinate -> 3-Dehydroquinate + H+ + Nicotinamide adenine dinucleotide - reduced | cytosol | 1.1.1.24, 1.1.1.282 | k141_37_10 | -
Quinate dehydrogenase (NADP) | Nicotinamide adenine dinucleotide phosphate + Quinate -> 3-Dehydroquinate + H+ + Nicotinamide adenine dinucleotide phosphate - reduced | cytosol | - | k141_37_10 | -
Anthranilate phosphoribosyltransferase | Anthranilate + 5-Phospho-alpha-D-ribose 1-diphosphate -> Diphosphate + N-(5-Phospho-D-ribosyl)anthranilate | cytosol | 2.4.2.18 | - | -
Phosphoribosylanthranilate isomerase (irreversible) | N-(5-Phospho-D-ribosyl)anthranilate -> 1-(2-Carboxyphenylamino)-1-deoxy-D-ribulose 5-phosphate | cytosol | 5.3.1.24 | - | -
Indole-3-glycerol-phosphate synthase | 1-(2-Carboxyphenylamino)-1-deoxy-D-ribulose 5-phosphate + H+ -> C'-(3-Indolyl)-glycerol 3-phosphate + CO2 + H2O | cytosol | 4.1.1.48 | - | -
Tryptophan synthase (indoleglycerol phosphate) | C'-(3-Indolyl)-glycerol 3-phosphate + L-Serine -> Glyceraldehyde 3-phosphate + H2O + L-Tryptophan | cytosol | 4.2.1.20 | - | -

Genes: k141_146_54, k141_37_7, k141_58_10, k141_37_9, k141_37_12, k141_37_8, k141_109_80, k141_70_17, k141_122_255, k141_135_58, k141_66_19, k141_66_21, k141_69_8, k141_70_14, k141_37_13, k141_37_14, k141_37_10

Subsystem: Tyrosine, Tryptophan, and Phenylalanine Metabolism